Peptidoglycan biosynthesis in Lactiplantibacillus plantarum
Subsystem of Lactobacillus plantarum strain RI-513 (Tjmoutinho/Lactobacillus), a genome-scale metabolic model of Lactiplantibacillus plantarum. It holds 7 reactions and 5 genes.
The model file names no subsystems; reactions are grouped by the subsystem or pathway that their identifiers have in BiGG, VMH, KEGG or MetaCyc, so a group may be only a fragment of its pathway.

1. UDP-N-acetylmuramoyl-L-alanyl-D-glutamate:L-lysine gamma-ligase (ADP-forming) (rxn02009_c), EC 6.3.2.7
   ATP + L-Lysine + UDP-N-acetylmuramoyl-L-alanyl-D-glutamate <=> ADP + Phosphate + H+ + UDP-N-acetylmuramoyl-L-alanyl-D-glutamyl-L-lysine  (cytosol)
   Genes: 1590_._382_._peg_._378

2. Undecaprenyl-diphosphate phosphohydrolase (rxn03901_c), EC 3.6.1.27
   H2O + Bactoprenyl diphosphate => Phosphate + 2 H+ + Undecaprenylphosphate  (cytosol)
   Genes: 1590_._382_._peg_._353

3. UDPMurAc(oyl-L-Ala-D-gamma-Glu-L-Lys-D-Ala-D-Ala):undecaprenyl-phosphate phospho-N-acetylmuramoyl-pentapeptide-transferase (rxn03903_c), EC 2.7.8.13
   Undecaprenylphosphate + UDPMurAc(oyl-L-Ala-D-gamma-Glu-L-Lys-D-Ala-D-Ala) <=> UMP + MurAc(oyl-L-Ala-D-gamma-Glu-L-Lys-D-Ala-D-Ala)-diphospho- undecaprenol  (cytosol)
   Genes: 1590_._382_._peg_._1570

4. UDP-N-acetylmuramoyl-L-alanyl-gamma-D-glutamyl-meso-2,6-diaminopimeloyl-D-alanyl-D-alanine:undecaprenyl-phosphate phospho-N-acetylmuramoyl-pentapeptide-transferase (rxn03904_c), EC 2.7.8.13
   Undecaprenylphosphate + UDP-N-acetylmuramoyl-L-alanyl-D-glutamyl-6-carboxy-L-lysyl-D-alanyl- D-alanine <=> UMP + Undecaprenyl-diphospho-N-acetylmuramoyl-L-alanyl-D-glutamyl-meso-2-6-diaminopimeloyl-D-alanyl-D-alanine  (cytosol)
   Genes: 1590_._382_._peg_._1570

5. UDP-N-acetyl-D-glucosamine:undecaprenyl-diphospho-N-acetylmuramoyl-L-alanyl-gamma-D-glutamyl-meso-2,6-diaminopimeloyl-D-alanyl-D-alanine 4-beta-N-acetylglucosaminlytransferase (rxn03408_c), EC 2.4.1.227
   UDP-N-acetylglucosamine + Undecaprenyl-diphospho-N-acetylmuramoyl-L-alanyl-D-glutamyl-meso-2-6-diaminopimeloyl-D-alanyl-D-alanine <=> UDP + Undecaprenyl-diphospho-N-acetylmuramoyl--N-acetylglucosamine-L-ala-D-glu-meso-2-6-diaminopimeloyl-D-ala-D-ala  (cytosol)
   Genes: 1590_._382_._peg_._1568

6. UDP-N-acetyl-D-glucosamine:N-acetyl-alpha-D-muramyl(oyl-L-Ala-gamma-D-Glu-L-Lys-D-Ala-D-Ala)-diphosphoundecaprenol 4-beta-N-acetylglucosaminlytransferase (rxn03933_c), EC 2.4.1.227
   UDP-N-acetylglucosamine + MurAc(oyl-L-Ala-D-gamma-Glu-L-Lys-D-Ala-D-Ala)-diphospho- undecaprenol <=> UDP + Undecaprenyl-diphospho-N-acetylmuramoyl-(N-acetylglucosamine)-L-alanyl-gamma-D-glutamyl-L-lysyl-D-alanyl-D-alanine  (cytosol)
   Genes: 1590_._382_._peg_._1568

7. Undecaprenyl-diphospho-N-acetylmuramoyl-(N-acetylglucosamine)-L-alanyl-gamma-D-glutamyl-L-lysyl-D-alanyl-D-alanine:ammonia ligase (ADP-forming) (rxn03407_c), EC 6.3.5.-
   ATP + NH3 + Undecaprenyl-diphospho-N-acetylmuramoyl-(N-acetylglucosamine)-L-alanyl-gamma-D-glutamyl-L-lysyl-D-alanyl-D-alanine => ADP + Phosphate + H+ + Undecaprenyl-diphospho-N-acetylmuramoyl-(N-acetylglucosamine)-L-alanyl-D-isoglutaminyl-L-lysyl-D-alanyl-D-alanine  (cytosol)
   Genes: 1590_._382_._peg_._368